1,4-dichlorobenzene degradation in Stanieria cyanosphaera
Subsystem of Stanieria-Cyanosphaera (paromita98/RECONSTRUCTION-OF-GENOME-SCALE-METABOLIC-MODEL), a genome-scale metabolic model of Stanieria cyanosphaera. It holds 7 reactions and 2 genes.

- H+ + NADH + Maleylacetate => NAD + 3-Oxoadipate in the cytosol. 3-oxoadipate:NAD+ oxidoreductase (EC 1.3.1.32), encoded by NC_019748_1_2866264_2867790 or NC_019748_1_561529_562899.
- H+ + NADPH + Maleylacetate => NADP + 3-Oxoadipate in the cytosol. 3-oxoadipate:NADP+ oxidoreductase (EC 1.3.1.32), encoded by NC_019748_1_2866264_2867790 or NC_019748_1_561529_562899.
- H+ + O2 + NADH + Trichlorobenzene A => NAD + 3,4,6-Trichloro-cis-1,2-dihydroxycyclohexa-3,5-diene in the cytosol. rxn04646 (EC 1.14.12.26), no gene assigned.
- H+ + O2 + NADH + Chlorobenzene => NAD + 3-Chloro-cis-1,2-dihydroxycyclohexa-3,5-diene in the cytosol. rxn04671 (EC 1.14.12.26), no gene assigned.
- H+ + NADH + 5-Methylmaleylacetate => NAD + 2-Methyl-3-oxoadipate in the cytosol. maleylacetate reductase (EC 1.3.1.32), encoded by NC_019748_1_2866264_2867790 or NC_019748_1_561529_562899.
- H+ + O2 + NADH + 1,3-Dichlorobenzene => NAD + (1R,2S)-3,5-dichlorocyclohexa-3,5-diene-1,2-diol in the cytosol. RXN-9853 (EC 1.14.12.26), no gene assigned.
- H+ + O2 + NADH + o-Dichlorobenzene => NAD + (1R,2S)-3,4-dichlorocyclohexa-3,5-diene-1,2-diol in the cytosol. RXN-9878 (EC 1.14.12.26), no gene assigned.

Genes: NC_019748_1_2866264_2867790, NC_019748_1_561529_562899